Generated by homology with MetaCyc database (JunGeng/Microbiota-D3): stachyose degradation
Organism: Thomasclavelia ramosa DSM 1402
4 reactions and 4 genes.

reaction | equation | compartment | EC | gene rule | PMID
GLUC1PURIDYLTRANS-RXN: UTP-glucose-1-phosphate uridylyltransferase;UTP--glucose-1-phosphate uridylyltransferase;UDP-glucose pyrophosphorylase;UTPmdashglucose-1-phosphate uridylyltransferase;UTP:glucose-1-phosphate uridylyltransferase;UDP-galactose/glucose pyrophosphorylase;UDP-D-glucose pyrophosphorylase | alpha-D-glucopyranose 1-phosphate + H+ + UTP <-> UDP-alpha-D-glucose + diphosphate | system | 2.7.7.64, 2.7.7.9 | galU | 16829585
UDPGLUCEPIM-RXN: UDP-glucose 4-epimerase;UDP-galactose 4-epimerase;UDP-D-glucose/UDP-D-galactose 4-epimerase;UDP-glucose-4-epimerase | UDP-alpha-D-glucose <-> UDP-alpha-D-galactose | system | 5.1.3.2 | galE or galE | -
RXN-11502: raffinose alpha-galactosidase;raffinose galactohydrolase | raffinose + H2O -> alpha-D-galactopyranose + sucrose | system | - | WP_003534439.1 | 16662141
GALACTOKIN-RXN: galactokinase | alpha-D-galactopyranose + ATP <-> ADP + alpha-D-galactose 1-phosphate + H+ | system | 2.7.1.6 | WP_003534468.1 | -